One subsystem of AGORA2 Escherichia coli DEC9D, a genome-scale metabolic model of Escherichia coli DEC9D, version 2.01: 6 reactions and 6 genes.

reaction | equation | compartment | EC | gene rule | PMID
CMP-N-acetylneuraminate:alpha-N-acetylneuraminyl-2,3-beta-D-galactoside alpha-2,8-N-acetylneuraminyltransferase | CMP-N-acetyl-beta-neuraminate(2-) + alpha-N-acetylneuraminosyl-(2->3)-beta-D-galactosyl-(1->4)-beta-D-glucosylceramide(1-) ⇌ CMP + GD3 + proton | cytosol | - | BD26_RS22245 or WP_000347235.1 | -
CMP-N-acetylneuraminate:alpha-N-acetylneuraminyl-2,3-beta-D-galactoside alpha-2,8-N-acetylneuraminyltransferase | alpha-N-Acetylneuraminyl-2,3-beta-D-galactosyl-R + CMP-N-acetyl-beta-neuraminate(2-) ⇌ alpha-N-Acetylneuraminyl-2,8-alpha-N-acetylneuraminyl-2,3-beta-D- galactosyl-R + CMP + proton | cytosol | - | WP_000347235.1 or BD26_RS22245 | -
Acylneuraminyl hydrolase | N-acetylneuraminate + GT1b ⇌ GQ1 + Water | cytosol | - | WP_000871517.1 | -
Acylneuraminyl hydrolase | N-acetylneuraminate + D-galactosyl-N-acylsphingosine + proton ⇌ N-Acetylneuraminyl-Galactosylceramide + Water | cytosol | - | WP_000871517.1 | -
D-Galactosyl-N-acetyl-D-galactosaminyl-(N-acetylneuraminyl)-D- galactosyl-D-glucosylceramide galactohydrolase | ganglioside GM1 + Water ⇌ N-Acetyl-D-galactosaminyl-1,4-beta-N-acetylneuraminyl-2,3-alpha-D- galactosyl-1,4-beta-D-glucosylceramide + D-Galactose | cytosol | - | BD26_RS22595 | -
UDP-alpha-D-galactose:D-galactosyl-(1->4)-beta-D-glucosyl-R 3-beta-galactosyltransferase | D-Galactosyl-1,4-beta-D-glucosyl-R + UDP-D-galactose(2-) ⇌ D-Galactosyl-1,3-beta-D-galactosyl-1,4-beta-D-glucosyl-R + proton + UDP | cytosol | - | WP_000139659.1 or BD26_RS23540 | -

Genes: BD26_RS22245, WP_000347235.1, WP_000871517.1, BD26_RS22595, WP_000139659.1, BD26_RS23540

Subsystem: N-glycan degradation